One subsystem of EMBL GEMs Alistipes ihumii AP11, a genome-scale metabolic model of Alistipes ihumii AP11: 7 reactions and 6 genes.
The model file names no subsystems; reactions are grouped by the subsystem or pathway that their identifiers have in BiGG, VMH, KEGG or MetaCyc, so a group may be only a fragment of its pathway.

1. Alanine racemase, EC 5.1.1.1
   L-Alanine ⇌ D-Alanine  (cytosol)
   Genes: alr

2. L-alanine transaminase, EC 2.6.1.2
   2-Oxoglutarate + L-Alanine ⇌ L-Glutamate + Pyruvate  (cytosol)
   Genes: NQ491_RS00030 or NQ491_RS06270

3. Aspartate transaminase, EC 2.6.1.1
   2-Oxoglutarate + L-Aspartate ⇌ L-Glutamate + Oxaloacetate  (cytosol)
   Genes: NQ491_RS00030 or NQ491_RS06270

4. L-asparaginase, EC 3.5.1.38
   L-Asparagine + H2O → L-Aspartate + Ammonium  (periplasm)
   Genes: NQ491_RS06595

5. L-asparaginase, EC 3.5.1.38
   L-Asparagine + H2O → L-Aspartate + Ammonium  (cytosol)
   Genes: NQ491_RS06595

6. Asparagine synthetase, EC 6.3.1.1
   L-Aspartate + ATP + Ammonium → AMP + L-Asparagine + H+ + Diphosphate  (cytosol)
   Genes: asnA or asnA

7. L-aspartase, EC 4.3.1.1
   L-Aspartate → Fumarate + Ammonium  (cytosol)
   Genes: aspA

Genes: alr, NQ491_RS00030, NQ491_RS06270, NQ491_RS06595, asnA, aspA

Subsystem: Alanine and Aspartate Metabolism